Microbial metabolism in diverse environments - Burkholderia cenocepacia DWS 37E-2 (part 2 of 3)
KEGG pathway bcew01120
Organism: Burkholderia cenocepacia DWS 37E-2 (Prokaryotes > Bacteria > Betaproteobacteria > Burkholderia)
Derived from the reference map by orthology, which does not show that the pathway is active here.
Only part of this genome's gene assignments is listed here.

Further reactions
* 2-Phospho-D-glycerate <=> Phosphoenolpyruvate. 2-Phospho-D-glycerate <=> Phosphoenolpyruvate + H2O (R00658, EC 4.2.1.11). Catalysed by enolase 1/2/3: eno (DM40_2747).
* p-Tolualdehyde <=> Toluate. p-Tolualdehyde + NADP+ + H2O <=> Toluate + NADPH + H+ (R05289, EC 1.2.1.28). Catalysed by benzaldehyde dehydrogenase (NAD): DM40_216.
* 2-Methylbenzaldehyde <=> o-Toluate. 2-Methylbenzaldehyde + NADP+ + H2O <=> o-Toluate + NADPH + H+ (R05663, EC 1.2.1.28). Catalysed by benzaldehyde dehydrogenase (NAD): DM40_216.
* 3-Methylbenzaldehyde <=> m-Methylbenzoate. 3-Methylbenzaldehyde + NADP+ + H2O <=> m-Methylbenzoate + NADPH + H+ (R05664, EC 1.2.1.28). Catalysed by benzaldehyde dehydrogenase (NAD): DM40_216.
* Acetate <=> Acetyl-CoA. ATP + Acetate + CoA <=> AMP + Diphosphate + Acetyl-CoA (R00235, EC 6.2.1.1). Catalysed by acetyl-CoA synthetase: DM40_1974, acs (DM40_2836), DM40_4924, DM40_5433, DM40_5495, acs (DM40_5668).
* 10-Formyltetrahydrofolate <=> 5,10-Methenyltetrahydrofolate. 5,10-Methenyltetrahydrofolate + H2O <=> 10-Formyltetrahydrofolate + H+ (R01655, EC 3.5.4.9). Catalysed by methylenetetrahydrofolate dehydrogenase (NADP+) / methenyltetrahydrofolate cyclohydrolase: DM40_2780.
* 5,10-Methenyltetrahydrofolate <=> 5,10-Methylenetetrahydrofolate. 5,10-Methylenetetrahydrofolate + NADP+ <=> 5,10-Methenyltetrahydrofolate + NADPH (R01220, EC 1.5.1.5). Catalysed by methylenetetrahydrofolate dehydrogenase (NADP+) / methenyltetrahydrofolate cyclohydrolase: DM40_2780.
* 5,10-Methylenetetrahydrofolate <=> 5-Methyltetrahydrofolate. 5-Methyltetrahydrofolate + NAD+ <=> 5,10-Methylenetetrahydrofolate + NADH + H+ (R07168, EC 1.5.1.54). Catalysed by methylenetetrahydrofolate reductase (NADH): metF (DM40_979).
* Nicotinate <=> 6-Hydroxynicotinate. Nicotinate + H2O + 2 Ferricytochrome <=> 6-Hydroxynicotinate + 2 Ferrocytochrome + 2 H+ (R09473, EC 1.17.2.1). Catalysed by nicotinate dehydrogenase subunit A: DM40_5851; nicotinate dehydrogenase subunit B: DM40_5850.
* (2R)-3-Sulfolactate <=> 3-Sulfopyruvate. (2R)-3-Sulfolactate + NAD+ <=> 3-Sulfopyruvate + NADH + H+ (R07136, EC 1.1.1.37). Catalysed by malate dehydrogenase: mdh.
* D-Galactonate <=> 2-Dehydro-3-deoxy-D-galactonate. D-Galactonate <=> 2-Dehydro-3-deoxy-D-galactonate + H2O (R03033, EC 4.2.1.6). Catalysed by galactonate dehydratase: DM40_291.
* L-Aspartate <=> 4-Phospho-L-aspartate. ATP + L-Aspartate <=> ADP + 4-Phospho-L-aspartate (R00480, EC 2.7.2.4). Catalysed by aspartate kinase: DM40_2714.
* 4-Phospho-L-aspartate <=> L-Aspartate 4-semialdehyde. L-Aspartate 4-semialdehyde + Orthophosphate + NADP+ <=> 4-Phospho-L-aspartate + NADPH + H+ (R02291, EC 1.2.1.11). Catalysed by aspartate-semialdehyde dehydrogenase: asd (DM40_3956).
* 2-Dehydro-3-deoxy-D-gluconate <=> 2-Dehydro-3-deoxy-6-phospho-D-gluconate. ATP + 2-Dehydro-3-deoxy-D-gluconate <=> ADP + 2-Dehydro-3-deoxy-6-phospho-D-gluconate (R01541, EC 2.7.1.45). Catalysed by 2-dehydro-3-deoxygluconokinase: DM40_2347, DM40_2383.
* 3-Oxopropanoate <=> Acetyl-CoA. 3-Oxopropanoate + CoA + NAD+ <=> Acetyl-CoA + CO2 + NADH + H+ (R00705, EC 1.2.1.18, 1.2.1.27). Catalysed by malonate-semialdehyde dehydrogenase (acetylating) / methylmalonate-semialdehyde dehydrogenase: mmsA (DM40_2057), mmsA (DM40_4102), mmsA (DM40_4323), mmsA (DM40_4923).
* 3-Oxopropanoate <=> Acetyl-CoA. 3-Oxopropanoate + CoA + NADP+ <=> Acetyl-CoA + CO2 + NADPH + H+ (R00706, EC 1.2.1.18). Catalysed by malonate-semialdehyde dehydrogenase (acetylating) / methylmalonate-semialdehyde dehydrogenase: mmsA.
* D-Fructose 6-phosphate <=> D-Fructose 1,6-bisphosphate. ATP + D-Fructose 6-phosphate <=> ADP + D-Fructose 1,6-bisphosphate (R00756, EC 2.7.1.11). Catalysed by 6-phosphofructokinase 2: DM40_4407.
* (S)-Malate <=> Pyruvate + CO2. (S)-Malate + NADP+ <=> Pyruvate + CO2 + NADPH + H+ (R00216, EC 1.1.1.40). Catalysed by malate dehydrogenase (oxaloacetate-decarboxylating)(NADP+): DM40_1030, DM40_1335, DM40_4997.
* Benzaldehyde <=> Benzoate. Benzaldehyde + NAD+ + H2O <=> Benzoate + NADH + H+ (R01419, EC 1.2.1.28). Catalysed by benzaldehyde dehydrogenase (NAD): DM40_216.
* Nitrite <=> Ammonia. Ammonia + 3 NAD+ + 2 H2O <=> Nitrite + 3 NADH + 3 H+ (R00787, EC 1.7.1.15). Catalysed by nitrite reductase (NADH) large subunit: nirB (DM40_4520); nitrite reductase (NADH) small subunit: nirD (DM40_4519).
* Thiosulfate <=> Tetrathionate. 2 Thiosulfate + Decylubiquinone <=> Tetrathionate + Decylubiquinol (R07177, EC 1.8.5.2). Catalysed by thiosulfate dehydrogenase (quinone) large subunit: DM40_5382.
* Acetaldehyde <=> Acetate. Acetaldehyde + NAD+ + H2O <=> Acetate + NADH + H+ (R00710, EC 1.2.1.3). Catalysed by aldehyde dehydrogenase (NAD+): DM40_2368, DM40_4056, DM40_52, DM40_5489, DM40_5510, DM40_5514, DM40_5583, DM40_5815.
* Acetaldehyde <=> Acetate. Acetaldehyde + NADP+ + H2O <=> Acetate + NADPH + H+ (R00711, EC 1.2.1.-). Catalysed by aldehyde dehydrogenase: acoD (DM40_909).
* Glycolate <=> Glyoxylate. Glycolate + NADP+ <=> Glyoxylate + NADPH + H+ (R00465, EC 1.1.1.79). Catalysed by glyoxylate/hydroxypyruvate/2-ketogluconate reductase: DM40_1766, ghrB; glyoxylate/hydroxypyruvate reductase: DM40_558, DM40_5802.
* Glycolate <=> Glyoxylate. Glycolate + Oxygen <=> Glyoxylate + Hydrogen peroxide (R00475, EC 1.1.3.15). Catalysed by glycolate dehydrogenase FAD-linked subunit: DM40_1426; glycolate dehydrogenase FAD-binding subunit: DM40_1425; glycolate dehydrogenase iron-sulfur subunit: DM40_1424.
* Glycolate <=> Glyoxylate. Glycolate + Acceptor <=> Glyoxylate + Reduced acceptor (R00476, EC 1.1.99.14). Catalysed by glycolate dehydrogenase FAD-linked subunit: DM40_1426; glycolate dehydrogenase FAD-binding subunit: DM40_1425; glycolate dehydrogenase iron-sulfur subunit: DM40_1424.
* Succinate + 2-Hydroxy-2,4-pentadienoate <=> 2-Hydroxy-6-oxonona-2,4-diene-1,9-dioate. 2-Hydroxy-2,4-pentadienoate + Succinate <=> 2-Hydroxy-6-oxonona-2,4-diene-1,9-dioate + H2O (R02603, EC 3.7.1.14). Catalysed by 2-hydroxy-6-oxonona-2,4-dienedioate hydrolase: mhpC.
* Succinate <=> Succinyl-CoA. Succinyl-CoA + Acetate <=> Acetyl-CoA + Succinate (R10343, EC 2.8.3.18). Catalysed by succinyl-CoA:acetate CoA-transferase: DM40_4168.
* Fumarate + Acetoacetate <=> 4-Fumarylacetoacetate. Acetoacetate + Fumarate <=> 4-Fumarylacetoacetate + H2O (R01364, EC 3.7.1.2). Catalysed by fumarylacetoacetase: fahA (DM40_1487); fumarylacetoacetate (FAA) hydrolase: DM40_512.
* (S)-Malate <=> Glyoxylate. (S)-Malate + CoA <=> Acetyl-CoA + H2O + Glyoxylate (R00472, EC 2.3.3.9). Catalysed by malate synthase: aceB (DM40_2688), glcB (DM40_3388).
* Pyruvate <=> Phosphoenolpyruvate. ATP + Pyruvate <=> ADP + Phosphoenolpyruvate (R00200, EC 2.7.1.40). Catalysed by pyruvate kinase: pyk (DM40_258).
* Phosphoenolpyruvate <=> 3-Phosphonopyruvate (R00661, EC 5.4.2.9). Catalysed by phosphoenolpyruvate phosphomutase: aepX (DM40_4163).
* 3-Phosphonopyruvate <=> Phosphonoacetaldehyde. 3-Phosphonopyruvate <=> Phosphonoacetaldehyde + CO2 (R04053, EC 4.1.1.82). Catalysed by phosphonopyruvate decarboxylase: aepY (DM40_4162).
* Phosphonoacetaldehyde <=> Phosphonoacetate. Phosphonoacetaldehyde + NAD+ + H2O <=> Phosphonoacetate + NADH + H+ (R04251, EC 1.2.1.-). Catalysed by phosphonoacetaldehyde dehydrogenase: phnY (DM40_3145).
* Phosphonoacetate <=> Acetate. Phosphonoacetate + H2O <=> Acetate + Orthophosphate (R00318, EC 3.11.1.2). Catalysed by phosphonoacetate hydrolase: phnA (DM40_3146).
* Pyruvate <=> Acetyl-CoA. Pyruvate + CoA + NAD+ <=> Acetyl-CoA + CO2 + NADH + H+ (R00209, EC 1.2.1.104). Catalysed by pyruvate dehydrogenase E1 component: aceE (DM40_2777); dihydrolipoyl dehydrogenase: lpdA (DM40_1901), lpdA (DM40_2137), lpdA (DM40_2775); pyruvate dehydrogenase E2 component (dihydrolipoyllysine-residue acetyltransferase): acoC (DM40_2435), aceF (DM40_2776).
* Pyruvate + Succinate semialdehyde <=> 2,4-Dihydroxyhept-2-enedioate. Succinate semialdehyde + Pyruvate <=> 2,4-Dihydroxyhept-2-enedioate (R01647, EC 4.1.2.52). Catalysed by 4-hydroxy-2-oxoheptanedioate aldolase: hpaI (DM40_4261).
* Succinate semialdehyde <=> Succinate. Succinate semialdehyde + NAD+ + H2O <=> Succinate + NADH + H+ (R00713, EC 1.2.1.16). Catalysed by succinate-semialdehyde dehydrogenase / glutarate-semialdehyde dehydrogenase: DM40_1177, gabD, DM40_4396, DM40_5799.
* Succinate semialdehyde <=> Succinate. Succinate semialdehyde + NADP+ + H2O <=> Succinate + NADPH + H+ (R00714, EC 1.2.1.16, 1.2.1.79). Catalysed by succinate-semialdehyde dehydrogenase / glutarate-semialdehyde dehydrogenase: DM40_1177, gabD, DM40_4396, DM40_5799.
* (S)-3-Hydroxybutanoyl-CoA <=> Acetoacetyl-CoA. (S)-3-Hydroxybutanoyl-CoA + NADP+ <=> Acetoacetyl-CoA + NADPH + H+ (R01976, EC 1.1.1.157). Catalysed by 3-hydroxybutyryl-CoA dehydrogenase: DM40_4542, DM40_5297.
* 4-Methylcatechol <=> 3-Methyl-cis,cis-hexadienedioate. 4-Methylcatechol + Oxygen <=> 3-Methyl-cis,cis-hexadienedioate (R05299, EC 1.13.11.1). Catalysed by catechol 1,2-dioxygenase: catA.
* 3-Methyl-cis,cis-hexadienedioate <=> 3-Methylmuconolactone (R09229, EC 5.5.1.1). Catalysed by muconate cycloisomerase: catB.
* Oxaloacetate <=> Phosphoenolpyruvate. GTP + Oxaloacetate <=> GDP + Phosphoenolpyruvate + CO2 (R00431, EC 4.1.1.32). Catalysed by phosphoenolpyruvate carboxykinase (GTP): DM40_4469.
* Oxaloacetate <=> Phosphoenolpyruvate. ITP + Oxaloacetate <=> IDP + Phosphoenolpyruvate + CO2 (R00726, EC 4.1.1.32). Catalysed by phosphoenolpyruvate carboxykinase (GTP): DM40_4469.
* Adipyl-CoA <=> 5-Carboxy-2-pentenoyl-CoA. Adipyl-CoA + FAD <=> 5-Carboxy-2-pentenoyl-CoA + FADH2 (R06943, EC 1.3.99.-). Catalysed by acyl-CoA dehydrogenase: DM40_5499.
* L-Glutamate <=> L-Glutamine. 2 L-Glutamate + NADP+ <=> L-Glutamine + 2-Oxoglutarate + NADPH + H+ (R00114, EC 1.4.1.13). Catalysed by glutamate synthase (NADPH) large chain: DM40_1121; glutamate synthase (NADPH) small chain: gltD.
* L-Glutamate <=> 2-Oxoglutarate. L-Glutamate + NAD+ + H2O <=> 2-Oxoglutarate + Ammonia + NADH + H+ (R00243, EC 1.4.1.2, 1.4.1.3). Catalysed by glutamate dehydrogenase (NAD(P)+): DM40_1366; glutamate dehydrogenase: DM40_4656.
* 2-Oxoglutarate <=> Succinyl-CoA. 2-Oxoglutarate + CoA + NAD+ <=> Succinyl-CoA + CO2 + NADH + H+ (R08549, EC 1.2.1.105). Catalysed by 2-oxoglutarate dehydrogenase E1 component: sucA (DM40_2135); dihydrolipoyl dehydrogenase: lpdA; 2-oxoglutarate dehydrogenase E2 component (dihydrolipoamide succinyltransferase): sucB (DM40_2136).
* 4-Aminobutanoate <=> Succinate semialdehyde. 4-Aminobutanoate + 2-Oxoglutarate <=> Succinate semialdehyde + L-Glutamate (R01648, EC 2.6.1.19). Catalysed by 4-aminobutyrate aminotransferase: gabT (DM40_3193).
* L-Glutamate <=> L-Glutamyl-tRNA(Glu). tRNA(Glu) + L-Glutamate + ATP <=> L-Glutamyl-tRNA(Glu) + Diphosphate + AMP (R05578, EC 6.1.1.17). Catalysed by glutamyl-tRNA synthetase: gltX (DM40_2699).
* L-Glutamyl-tRNA(Glu) <=> (S)-4-Amino-5-oxopentanoate. L-Glutamyl-tRNA(Glu) + NADPH + H+ <=> (S)-4-Amino-5-oxopentanoate + tRNA(Glu) + NADP+ (R04109, EC 1.2.1.70). Catalysed by glutamyl-tRNA reductase: hemA (DM40_1217).
* (S)-4-Amino-5-oxopentanoate <=> 5-Aminolevulinate. 5-Aminolevulinate <=> (S)-4-Amino-5-oxopentanoate (R02272, EC 5.4.3.8). Catalysed by glutamate-1-semialdehyde 2,1-aminomutase: hemL (DM40_1613), DM40_3353.
* 5-Aminolevulinate <=> Porphobilinogen. 2 5-Aminolevulinate <=> Porphobilinogen + 2 H2O (R00036, EC 4.2.1.24). Catalysed by porphobilinogen synthase: DM40_1097.
* Porphobilinogen <=> Hydroxymethylbilane. 4 Porphobilinogen + H2O <=> Hydroxymethylbilane + 4 Ammonia (R00084, EC 2.5.1.61). Catalysed by hydroxymethylbilane synthase: hemC (DM40_57).
* Hydroxymethylbilane <=> Uroporphyrinogen III. Hydroxymethylbilane <=> Uroporphyrinogen III + H2O (R03165, EC 4.2.1.75). Catalysed by uroporphyrinogen III methyltransferase / synthase: DM40_56.
* Uroporphyrinogen III <=> Precorrin 2. 2 S-Adenosyl-L-methionine + Uroporphyrinogen III <=> 2 S-Adenosyl-L-homocysteine + Precorrin 2 (R03194, EC 2.1.1.107). Catalysed by uroporphyrin-III C-methyltransferase: cobA (DM40_108), cobA (DM40_2286), cobA (DM40_4522); uroporphyrinogen III methyltransferase / synthase: DM40_56.
* Isocitrate <=> Glyoxylate. Isocitrate <=> Succinate + Glyoxylate (R00479, EC 4.1.3.1). Catalysed by isocitrate/methylisocitrate lyase: aceA, DM40_4470.
* 3-Phospho-D-glycerate <=> 3-Phosphonooxypyruvate. 3-Phospho-D-glycerate + NAD+ <=> 3-Phosphonooxypyruvate + NADH + H+ (R01513, EC 1.1.1.95). Catalysed by D-3-phosphoglycerate dehydrogenase / 2-oxoglutarate reductase: DM40_4971, DM40_734.
* D-Glyceraldehyde 3-phosphate <=> 3-Phospho-D-glycerate. D-Glyceraldehyde 3-phosphate + NADP+ + H2O <=> 3-Phospho-D-glycerate + NADPH + H+ (R01058, EC 1.2.1.9). Catalysed by glyceraldehyde-3-phosphate dehydrogenase (NADP+): DM40_3596.
* Glycerone phosphate <=> Methylglyoxal. Glycerone phosphate <=> Methylglyoxal + Orthophosphate (R01016, EC 4.2.3.3). Catalysed by methylglyoxal synthase: mgsA (DM40_2942).
* D-Ribose 5-phosphate <=> 5-Phospho-alpha-D-ribose 1-diphosphate. ATP + D-Ribose 5-phosphate <=> AMP + 5-Phospho-alpha-D-ribose 1-diphosphate (R01049, EC 2.7.6.1). Catalysed by ribose-phosphate pyrophosphokinase: prs (DM40_404).
* N6-Hydroxy-L-lysine <=> N6-Acetyl-N6-hydroxy-L-lysine. Acetyl-CoA + N6-Hydroxy-L-lysine <=> CoA + N6-Acetyl-N6-hydroxy-L-lysine (R03168, EC 2.3.1.102). Catalysed by acetyl CoA:N6-hydroxylysine acetyl transferase: DM40_2275, DM40_2279.
* D-Lysine <=> 6-Amino-2-oxohexanoate. D-Lysine + 2-Oxo acid <=> 6-Amino-2-oxohexanoate + D-Amino acid (R02851, EC 2.6.1.21). Catalysed by D-alanine transaminase: DM40_492.
* Delta1-Piperideine-2-carboxylate <=> L-Pipecolate. L-Pipecolate + NAD+ <=> Delta1-Piperideine-2-carboxylate + NADH + H+ (R02201, EC 1.5.1.1). Catalysed by 1-piperideine-2-carboxylate/1-pyrroline-2-carboxylate reductase [NAD(P)H]: DM40_4351.
* L-Serine <=> O-Acetyl-L-serine. L-Serine + Acetyl-CoA <=> O-Acetyl-L-serine + CoA (R00586, EC 2.3.1.30). Catalysed by serine O-acetyltransferase: cysE (DM40_2723), DM40_3446.
* L-Serine <=> 5,10-Methylenetetrahydromethanopterin. L-Serine + 5,6,7,8-Tetrahydromethanopterin <=> 5,10-Methylenetetrahydromethanopterin + Glycine + H2O (R09099, EC 2.1.2.1). Catalysed by glycine hydroxymethyltransferase: DM40_1469, glyA2, DM40_3575, DM40_5055.
* 2-Phospho-D-glycerate <=> 3-Phospho-D-glycerate (R01518, EC 5.4.2.11). Catalysed by 2,3-bisphosphoglycerate-dependent phosphoglycerate mutase: gpmA (DM40_459); 2,3-bisphosphoglycerate-dependent phosphoglycerate mutase: DM40_1382.
* alpha-D-Glucose 6-phosphate <=> beta-D-Fructose 6-phosphate (R02740, EC 5.3.1.9). Catalysed by glucose-6-phosphate isomerase: DM40_2517.
* Toluate <=> cis-1,2-Dihydroxy-4-methylcyclohexa-3,5-diene-1-carboxylate. Toluate + Oxygen + NADPH + H+ <=> cis-1,2-Dihydroxy-4-methylcyclohexa-3,5-diene-1-carboxylate + NADP+ (R05291, EC 1.14.12.-). Catalysed by benzoate/toluate 1,2-dioxygenase subunit alpha: cbdA; benzoate/toluate 1,2-dioxygenase subunit beta: benB; benzoate/toluate 1,2-dioxygenase reductase component: DM40_5133.
* cis-1,2-Dihydroxy-4-methylcyclohexa-3,5-diene-1-carboxylate <=> 4-Methylcatechol. cis-1,2-Dihydroxy-4-methylcyclohexa-3,5-diene-1-carboxylate + NADP+ <=> 4-Methylcatechol + CO2 + NADPH + H+ (R05293, EC 1.3.1.67). Catalysed by dihydroxycyclohexadiene carboxylate dehydrogenase: DM40_5132.
* Homogentisate <=> 4-Maleylacetoacetate. Homogentisate + Oxygen <=> 4-Maleylacetoacetate (R02519, EC 1.13.11.5). Catalysed by homogentisate 1,2-dioxygenase: hmgA (DM40_1486).
* 4-Maleylacetoacetate <=> 4-Fumarylacetoacetate (R03181, EC 5.2.1.2). Catalysed by maleylacetoacetate isomerase: maiA (DM40_412).
* Benzene-1,2,4-triol <=> 2-Maleylacetate. Benzene-1,2,4-triol + Oxygen <=> 2-Maleylacetate (R03891, EC 1.13.11.37). Catalysed by hydroxyquinol 1,2-dioxygenase: pnpC (DM40_4058).
* Benzene-1,2,4-triol <=> 3-Hydroxy-cis,cis-muconate. Benzene-1,2,4-triol + Oxygen <=> 3-Hydroxy-cis,cis-muconate (R04061, EC 1.13.11.37). Catalysed by hydroxyquinol 1,2-dioxygenase: pnpC.
* 3-Fumarylpyruvate <=> Fumarate + Pyruvate. 3-Fumarylpyruvate + H2O <=> Fumarate + Pyruvate (R01085, EC 3.7.1.20). Catalysed by fumarylpyruvate hydrolase: DM40_4529.
* 4-Hydroxybenzoate <=> Phenol. 4-Hydroxybenzoate <=> Phenol + CO2 (R01238, EC 4.1.1.61). Catalysed by flavin prenyltransferase: DM40_1213; vanillate/4-hydroxybenzoate decarboxylase subunit D: DM40_5534.
* 3,4-Dihydroxybenzoate <=> 3-Carboxy-cis,cis-muconate. 3,4-Dihydroxybenzoate + Oxygen <=> 3-Carboxy-cis,cis-muconate (R01631, EC 1.13.11.3). Catalysed by protocatechuate 3,4-dioxygenase, alpha subunit: pcaG (DM40_4205); protocatechuate 3,4-dioxygenase, beta subunit: pcaH (DM40_4206).
* Formate <=> CO2. Formate + NAD+ <=> H+ + CO2 + NADH (R00519, EC 1.17.1.9). Catalysed by formate dehydrogenase major subunit: DM40_1692, DM40_3985, DM40_3986, DM40_5106; formate dehydrogenase iron-sulfur subunit: DM40_1693, fdxH (DM40_3987); formate dehydrogenase subunit delta: DM40_1691; formate dehydrogenase subunit gamma: DM40_1694, DM40_3988.
* 4-Hydroxybenzoate <=> 3,4-Dihydroxybenzoate. 4-Hydroxybenzoate + Oxygen + NADPH + H+ <=> 3,4-Dihydroxybenzoate + NADP+ + H2O (R01298, EC 1.14.13.2). Catalysed by p-hydroxybenzoate 3-monooxygenase: pobA (DM40_3450).
* Benzoate <=> (1R,6S)-1,6-Dihydroxycyclohexa-2,4-diene-1-carboxylate. Benzoate + NADPH + H+ + Oxygen <=> (1R,6S)-1,6-Dihydroxycyclohexa-2,4-diene-1-carboxylate + NADP+ (R05622, EC 1.14.12.10). Catalysed by benzoate/toluate 1,2-dioxygenase subunit alpha: cbdA; benzoate/toluate 1,2-dioxygenase subunit beta: benB; benzoate/toluate 1,2-dioxygenase reductase component: DM40_5133.
* Formaldehyde <=> Formate. Formaldehyde + NAD+ + H2O <=> Formate + NADH + H+ (R00604, EC 1.2.1.46). Catalysed by glutathione-independent formaldehyde dehydrogenase: fdhA (DM40_3016).
* S-(Hydroxymethyl)glutathione <=> S-Formylglutathione. S-(Hydroxymethyl)glutathione + NAD+ <=> S-Formylglutathione + NADH + H+ (R06983, EC 1.1.1.284). Catalysed by S-(hydroxymethyl)glutathione dehydrogenase / alcohol dehydrogenase: DM40_5771.
* S-Formylglutathione <=> Formate. S-Formylglutathione + H2O <=> Formate + Glutathione (R00527, EC 3.1.2.12). Catalysed by S-formylglutathione hydrolase: fghA (DM40_235).
* 3-Hydroxybenzaldehyde <=> 3-Hydroxybenzoate. 3-Hydroxybenzaldehyde + NAD+ + H2O <=> 3-Hydroxybenzoate + NADH + H+ (R07667, EC 1.2.1.28). Catalysed by benzaldehyde dehydrogenase (NAD): DM40_216.
* 4-Hydroxybenzaldehyde <=> 4-Hydroxybenzoate. 4-Hydroxybenzaldehyde + NAD+ + H2O <=> 4-Hydroxybenzoate + NADH + H+ (R01293, EC 1.2.1.28). Catalysed by benzaldehyde dehydrogenase (NAD): DM40_216.
* D-Gluconic acid <=> 6-Phospho-D-gluconate. ATP + D-Gluconic acid <=> ADP + 6-Phospho-D-gluconate (R01737, EC 2.7.1.12). Catalysed by gluconokinase: DM40_1361.
* D-Gluconic acid <=> 2-Keto-D-gluconic acid. D-Gluconic acid + NADP+ <=> 2-Keto-D-gluconic acid + NADPH + H+ (R01739, EC 1.1.1.215). Catalysed by glyoxylate/hydroxypyruvate/2-ketogluconate reductase: DM40_1766, ghrB.
* D-Gluconic acid <=> 2-Keto-D-gluconic acid. D-Gluconic acid + FAD <=> 2-Keto-D-gluconic acid + FADH2 (R01741, EC 1.1.99.3). Catalysed by gluconate 2-dehydrogenase alpha chain: DM40_4248; gluconate 2-dehydrogenase gamma chain: DM40_4247; gluconate 2-dehydrogenase (acceptor) , cytochrome c subunit: DM40_4249, DM40_4395.
* L-Aspartate 4-semialdehyde <=> (2S,4S)-4-Hydroxy-2,3,4,5-tetrahydrodipicolinate. L-Aspartate 4-semialdehyde + Pyruvate <=> (2S,4S)-4-Hydroxy-2,3,4,5-tetrahydrodipicolinate + H2O (R10147, EC 4.3.3.7). Catalysed by 4-hydroxy-tetrahydrodipicolinate synthase: DM40_2089, dapA (DM40_2735), DM40_3340, dapA (DM40_545).
* 5-Hydroxyectoine <=> (2S,3S)-2-Acetamido-3-hydroxy-4-aminobutyrate. 5-Hydroxyectoine + H2O <=> (2S,3S)-2-Acetamido-3-hydroxy-4-aminobutyrate (R13638, EC 3.5.4.44). Catalysed by ectoine hydrolase: eutD.
* (2S,3S)-2-Acetamido-3-hydroxy-4-aminobutyrate <=> 4-Amino-L-allothreonine. (2S,3S)-2-Acetamido-3-hydroxy-4-aminobutyrate + H2O <=> 4-Amino-L-allothreonine + Acetate (R13639, EC 3.5.1.125). Catalysed by N2-acetyl-L-2,4-diaminobutanoate deacetylase: eutE.
* 2-Oxohept-3-enedioate <=> 2,4-Dihydroxyhept-2-enedioate. 2-Oxohept-3-enedioate + H2O <=> 2,4-Dihydroxyhept-2-enedioate (R04132, EC 4.2.1.-). Catalysed by 2-oxo-hept-3-ene-1,7-dioate hydratase: hpaH (DM40_4260).
* Pimeloyl-CoA <=> 6-Carboxyhex-2-enoyl-CoA. Pimeloyl-CoA + NAD+ <=> 6-Carboxyhex-2-enoyl-CoA + NADH + H+ (R05311, EC 1.3.1.62). Catalysed by pimeloyl-CoA dehydrogenase large subunit: DM40_2882; pimeloyl-CoA dehydrogenase small subunit: DM40_2881, DM40_479.
* 3-Hydroxypimeloyl-CoA <=> 3-Oxopimeloyl-CoA. 3-Hydroxypimeloyl-CoA + NAD+ <=> 3-Oxopimeloyl-CoA + NADH + H+ (R05305, EC 1.1.1.35). Catalysed by 3-hydroxyacyl-CoA dehydrogenase: DM40_2506, DM40_337, DM40_481.
* 3-Oxopimeloyl-CoA <=> Glutaryl-CoA. 3-Oxopimeloyl-CoA + CoA <=> Glutaryl-CoA + Acetyl-CoA (R05586, EC 2.3.1.16). Catalysed by acetyl-CoA acyltransferase: DM40_2504, DM40_336.
* Xanthine <=> Urate. Xanthine + NAD+ + H2O <=> Urate + NADH + H+ (R02103, EC 1.17.1.4). Catalysed by xanthine dehydrogenase YagR molybdenum-binding subunit: DM40_551; xanthine dehydrogenase YagS FAD-binding subunit: DM40_552; xanthine dehydrogenase FAD-binding subunit: DM40_5294; xanthine dehydrogenase small subunit: xdhA (DM40_1497); xanthine dehydrogenase large subunit: xdhB (DM40_1498); xanthine dehydrogenase YagT iron-sulfur-binding subunit: DM40_4445, DM40_553.
* 5-Hydroxyisourate <=> 5-Hydroxy-2-oxo-4-ureido-2,5-dihydro-1H-imidazole-5-carboxylate. 5-Hydroxyisourate + H2O <=> 5-Hydroxy-2-oxo-4-ureido-2,5-dihydro-1H-imidazole-5-carboxylate (R06601, EC 3.5.2.17). Catalysed by 5-hydroxyisourate hydrolase: uraH (DM40_2611).
* (S)-Allantoin <=> Allantoate. (S)-Allantoin + H2O <=> Allantoate (R02425, EC 3.5.2.5). Catalysed by allantoinase: DM40_2617.
* Allantoate <=> (S)-Ureidoglycolate + Urea. Allantoate + H2O <=> (S)-Ureidoglycolate + Urea (R02422, EC 3.5.3.4). Catalysed by allantoicase: alc (DM40_1345), alc (DM40_2615).
* Urea <=> HCO3- + Ammonia. Urea + 2 H2O <=> HCO3- + 2 Ammonia (R13420, EC 3.5.1.5). Catalysed by urease subunit alpha: ureC (DM40_1571); urease subunit beta: ureB (DM40_1572); urease subunit gamma: ureA (DM40_1573).
* Ammonia <=> L-Glutamine. ATP + L-Glutamate + Ammonia <=> ADP + Orthophosphate + L-Glutamine (R00253, EC 6.3.1.2). Catalysed by glutamine synthetase: glnA (DM40_2789), DM40_2809, DM40_4859, DM40_590.
* (S)-Ureidoglycine <=> (S)-Ureidoglycolate. (S)-Ureidoglycine + H2O <=> (S)-Ureidoglycolate + Ammonia (R05554, EC 3.5.3.26). Catalysed by (S)-ureidoglycine aminohydrolase: DM40_3237.
* (S)-Allantoin <=> (R)(-)-Allantoin (R03925, EC 5.1.99.3). Catalysed by allantoin racemase: DM40_2618.
* Acrylic acid <=> Acrylamide. Acrylic acid + Ammonia <=> Acrylamide + H2O (R05551, EC 3.5.1.4). Catalysed by amidase: DM40_3628, DM40_4662, DM40_5601, DM40_980.
* O-Succinyl-L-homoserine + Hydrogen sulfide <=> L-Homocysteine + Succinate (R01288, EC 2.5.1.-). Catalysed by O-succinylhomoserine sulfhydrylase: metZ (DM40_3968).
* Hydrogen sulfide <=> Polysulfide. n Hydrogen sulfide + n Quinone <=> Polysulfide + n Hydroquinone (R10152, EC 1.8.5.4). Catalysed by sulfide:quinone oxidoreductase: DM40_2359.
* 3-Oxoadipate <=> 2-Maleylacetate. 3-Oxoadipate + NAD+ <=> 2-Maleylacetate + NADH + H+ (R02988, EC 1.3.1.32). Catalysed by maleylacetate reductase: DM40_4057.
* 3-Oxoadipate <=> 2-Maleylacetate. 3-Oxoadipate + NADP+ <=> 2-Maleylacetate + NADPH + H+ (R02989, EC 1.3.1.32). Catalysed by maleylacetate reductase: DM40_4057.
* 3-Oxoadipate <=> 3-Oxoadipyl-CoA. Succinyl-CoA + 3-Oxoadipate <=> Succinate + 3-Oxoadipyl-CoA (R02990, EC 2.8.3.6). Catalysed by 3-oxoadipate CoA-transferase, alpha subunit: pcaI (DM40_3451); 3-oxoadipate CoA-transferase, beta subunit: pcaJ (DM40_3452).
* Methanethiol <=> Hydrogen sulfide. Methanethiol + Oxygen + H2O <=> Hydrogen sulfide + Formaldehyde + Hydrogen peroxide (R01851, EC 1.8.3.4). Catalysed by methanethiol oxidase: DM40_207.
* Thiosulfate <=> Sulfite. Thiosulfate + Cyanide ion <=> Sulfite + Thiocyanate (R01931, EC 2.8.1.1). Catalysed by thiosulfate/3-mercaptopyruvate sulfurtransferase: DM40_3884.
* D-Glucose 1-phosphate <=> UDP-glucose. UTP + D-Glucose 1-phosphate <=> Diphosphate + UDP-glucose (R00289, EC 2.7.7.9). Catalysed by UTP--glucose-1-phosphate uridylyltransferase: galU (DM40_2065), galU (DM40_3977), galU (DM40_5697).
* UDP-glucose <=> UDP-glucuronate. UDP-glucose + H2O + 2 NAD+ <=> UDP-glucuronate + 2 NADH + 2 H+ (R00286, EC 1.1.1.22). Catalysed by UDPglucose 6-dehydrogenase: DM40_1712, DM40_3814, DM40_3836.
* O-Phospho-L-serine <=> L-Serine. O-Phospho-L-serine + H2O <=> L-Serine + Orthophosphate (R00582, EC 3.1.3.3). Catalysed by phosphoserine phosphatase: serB (DM40_2380).
* (R)-Lactate <=> Pyruvate. (R)-Lactate + NAD+ <=> Pyruvate + NADH + H+ (R00704, EC 1.1.1.28). Catalysed by D-lactate dehydrogenase: DM40_1491.
* Ethanol <=> Acetaldehyde. Ethanol + NADP+ <=> Acetaldehyde + NADPH + H+ (R00746, EC 1.1.1.2). Catalysed by alcohol dehydrogenase (NADP+): DM40_705.
* Ethanol <=> Acetaldehyde. Ethanol + NAD+ <=> Acetaldehyde + NADH + H+ (R00754, EC 1.1.1.1). Catalysed by alcohol dehydrogenase: DM40_2371; S-(hydroxymethyl)glutathione dehydrogenase / alcohol dehydrogenase: DM40_5771; alcohol dehydrogenase, propanol-preferring: DM40_2371, DM40_4429, DM40_4462, DM40_5193.
* D-Fructose 1-phosphate <=> Glycerone phosphate. D-Fructose 1-phosphate <=> Glycerone phosphate + D-Glyceraldehyde (R02568, EC 4.1.2.13). Catalysed by fructose-bisphosphate aldolase, class II: fba.
* alpha-D-Glucose <=> beta-D-Glucose (R01602, EC 5.1.3.3). Catalysed by aldose 1-epimerase: DM40_1329, DM40_5275, DM40_5777.
* beta-D-Glucose <=> D-Glucono-1,5-lactone. beta-D-Glucose + NAD+ <=> D-Glucono-1,5-lactone + NADH + H+ (R01520, EC 1.1.1.47). Catalysed by glucose 1-dehydrogenase: DM40_22.
* D-Glucono-1,5-lactone <=> D-Gluconic acid. D-Glucono-1,5-lactone + H2O <=> D-Gluconic acid (R01519, EC 3.1.1.17). Catalysed by gluconolactonase: DM40_4970.
* beta-D-Glucose <=> D-Glucono-1,5-lactone. beta-D-Glucose + NADP+ <=> D-Glucono-1,5-lactone + NADPH + H+ (R01521, EC 1.1.1.47). Catalysed by glucose 1-dehydrogenase: DM40_22.
* beta-D-Glucose <=> beta-D-Glucose 6-phosphate. ATP + beta-D-Glucose <=> ADP + beta-D-Glucose 6-phosphate (R01600, EC 2.7.1.2). Catalysed by glucokinase: glk (DM40_1616).
* alpha-D-Glucose <=> alpha-D-Glucose 6-phosphate. ATP + alpha-D-Glucose <=> ADP + alpha-D-Glucose 6-phosphate (R01786, EC 2.7.1.2). Catalysed by glucokinase: glk.
* D-Glucose 1-phosphate <=> alpha-D-Glucose 6-phosphate (R00959, EC 5.4.2.2). Catalysed by phosphomannomutase / phosphoglucomutase: DM40_1564.
* Butanal <=> Butanoyl-CoA. Butanal + CoA + NAD+ <=> Butanoyl-CoA + NADH + H+ (R01172, EC 1.2.1.10). Catalysed by acetaldehyde dehydrogenase: DM40_5001.
* Butanoyl-CoA <=> Crotonoyl-CoA. Butanoyl-CoA + NAD+ <=> Crotonoyl-CoA + NADH + H+ (R01171, EC 1.3.1.44). Catalysed by enoyl-[acyl-carrier protein] reductase / trans-2-enoyl-CoA reductase (NAD+): DM40_3246.
* myo-Inositol <=> 2,4,6/3,5-Pentahydroxycyclohexanone. myo-Inositol + NAD+ <=> 2,4,6/3,5-Pentahydroxycyclohexanone + NADH + H+ (R01183, EC 1.1.1.18). Catalysed by myo-inositol 2-dehydrogenase / D-chiro-inositol 1-dehydrogenase: DM40_2053.
* 2,4,6/3,5-Pentahydroxycyclohexanone <=> 3D-3,5/4-Trihydroxycyclohexane-1,2-dione. 2,4,6/3,5-Pentahydroxycyclohexanone <=> 3D-3,5/4-Trihydroxycyclohexane-1,2-dione + H2O (R02782, EC 4.2.1.44). Catalysed by inosose dehydratase: DM40_2046, DM40_2054.
